Starch and sucrose metabolism in Heyndrickxia coagulans DSM 1 = ATCC 7050
Subsystem of 1121088.10 (emmamglass/ProbioticsAndWomensHealth), a genome-scale metabolic model of Heyndrickxia coagulans DSM 1 = ATCC 7050. It holds 17 reactions and 28 genes.
The model file names no subsystems; reactions are grouped by the subsystem or pathway that their identifiers have in BiGG, VMH, KEGG or MetaCyc, so a group may be only a fragment of its pathway.
The model names genes by KEGG entries, such as bcoa:BF29_2004. These are probably homologs, not this organism's own genes.

1. Isomaltose 6-alpha-D-glucanohydrolase, EC 3.2.1.10
   Brachiose + H2O <=> beta-D-Glucose + ALPHA-D-GLUCOSE  (cytosol)
   Genes: bcoa:BF29_2004 or bck:BCO26_2768

2. Cellobiose Glucohydrolase, EC 3.2.1.21
   CELB + H2O <=> 2 beta-D-Glucose  (cytosol)
   Genes: now:GBF35_11770 or noa:BKM31_32915

3. Alpha,Alpha-Trehalose-6-Phosphate Phosphoglucohydrolase, EC 3.2.1.122
   H2O + Trehalose 6-phosphate <=> ALPHA-D-GLUCOSE + 6-O-phosphonato-alpha-D-glucopyranose  (cytosol)
   Genes: bcoa:BF29_2674 or elp:P12B_c3817 or bcoa:BF29_1702

4. Maltose-6'-phosphate 6-phosphoglucohydrolase, EC 3.2.1.122
   H2O + maltose-6-phosphate <=> ALPHA-D-GLUCOSE + 6-O-phosphonato-alpha-D-glucopyranose  (cytosol)
   Genes: elp:P12B_c3817 or bcoa:BF29_1702

5. Maltose:phosphate 1-beta-D-glucosyltransferase, EC 2.4.1.8
   beta-D-Glucose 1-phosphate + ALPHA-D-GLUCOSE => Phosphate + Maltose  (cytosol)
   Genes: bcoa:BF29_2010 or bcoa:BF29_3033

6. Protein-N(pai)-phosphohistidine:sugar N(pai)-phosphotransferase, EC 2.7.1.69
   Maltose + Protein N-pros-phosphohistidine <=> maltose-6-phosphate + Protein histidine  (cytosol)
   Genes: bcoa:BF29_1701 or bcoa:BF29_1225 or bcoa:BF29_2672 or bck:BCO26_2474

7. rxn11965, EC 2.7.1.69
   TRHL + Protein N-pros-phosphohistidine <=> Trehalose 6-phosphate + Protein histidine  (cytosol)
   Genes: bcoa:BF29_1701 or bcoa:BF29_1225 or bcoa:BF29_2672 or bcoa:BF29_2673 or bck:BCO26_2474

8. R06212, EC 2.7.1.69
   Sucrose + Protein N-pros-phosphohistidine <=> 6-Phosphosucrose + Protein histidine  (cytosol)
   Genes: bcoa:BF29_1466 or lsi:HN6_00059

9. maltose glucohydrolase, EC 3.2.1.20
   H2O + Maltose <=> 2 ALPHA-D-GLUCOSE  (cytosol)
   Genes: dco:SAMEA4475696_1400

10. Alpha,Alpha-Trehalose:Orthophosphate Beta-D-Glucosyltransferase, EC 2.4.1.64
   beta-D-Glucose 1-phosphate + ALPHA-D-GLUCOSE => Phosphate + TRHL  (cytosol)
   Genes: bcoa:BF29_3012

11. R06088, EC 3.2.1.20, 3.2.1.26, 3.2.1.48
   H2O + Sucrose <=> ALPHA-D-GLUCOSE + FRUCTOSE  (cytosol)
   Genes: dco:SAMEA4475696_1400

12. Hexokinase, EC 2.7.1.1, 2.7.1.4
   FRUCTOSE + ATP <=> ADP + H+ + 6-O-phosphonato-beta-D-fructofuranose  (cytosol)
   Genes: cthm:CFE_0367 or bcoa:BF29_3401

13. D-Glucoside glucohydrolase, EC 3.2.1.21
   D-Glucoside + H2O <=> D-Glucose + ROH  (cytosol)
   Genes: now:GBF35_11770 or noa:BKM31_32915

14. Adenosine Diphosphate Glucose Pyrophosphorylase, EC 2.7.7.27
   Glucose-1-phosphate + ATP => ADPglucose + PPi  (cytosol)
   Genes: bcoa:BF29_481 or bcoa:BF29_482

15. 1,4-alpha-D-Glucan:orthophosphate alpha-D-glucosyltransferase, EC 2.4.1.1
   Amylose + Glucose-1-phosphate <=> Starch + Phosphate  (cytosol)
   Genes: mmob:F6R98_06695 or bcoa:BF29_1495

16. beta-D-Glucose 1-phosphate 1,6-phosphomutase, EC 5.4.2.6
   beta-D-Glucose 1-phosphate <=> beta-D-Glucose 6-phosphate  (cytosol)
   Genes: bck:BCO26_0522 or bcoa:BF29_2002 or fpal:HYN49_12570

17. UDP glucuronic epimerase, EC 5.1.3.6
   UDPglucuronate <=> UDPgalacturonate  (cytosol)
   Genes: deo:CAY53_10930